Pyruvate metabolism in an organism or community that the file does not name
Subsystem of SRR9274796.asm1 (Gibbons-Lab/2021_microbiome_course_data), a genome-scale metabolic model of an organism or community that the file does not name. It holds 11 reactions and 15 genes.
The model file names no subsystems; reactions are grouped by the subsystem or pathway that their identifiers have in BiGG, VMH, KEGG or MetaCyc, so a group may be only a fragment of its pathway.

1. Acetate kinase (ACKr), EC 2.7.2.1, 2.7.2.15
   Acetate + ATP ⇌ Acetyl phosphate + ADP  (cytosol)
   Genes: k141_47_7 or k141_54_125

2. Phosphotransacetylase (PTAr), EC 2.3.1.8
   Acetyl-CoA + Phosphate ⇌ Acetyl phosphate + CoA  (cytosol)
   Genes: k141_47_8

3. Alcohol dehydrogenase (L-lactaldehyde) (ALCD22_L), EC 1.1.1.21, 1.1.1.6, 1.1.1.78
   L-Lactaldehyde + NAD+ ⇌ H+ + Methylglyoxal + NADH  (cytosol)
   Genes: k141_54_133

4. PANO
   H2O + Methylglyoxal + NAD+ → 2 H+ + NADH + Pyruvate  (cytosol)
   Genes: k141_54_145

5. Pyruvate formate lyase (PFL), EC 2.3.1.54
   CoA + Pyruvate → Acetyl-CoA + Formate  (cytosol)
   Genes: k141_11_13 or (k141_11_13 and k141_11_14)

6. Acetaldehyde dehydrogenase (acetylating) (ACALD), EC 1.2.1.10
   Acetaldehyde + CoA + NAD+ ⇌ Acetyl-CoA + H+ + NADH  (cytosol)
   Genes: k141_40_39 or k141_56_20

7. Aldose reductase (acetol) (ALR3)
   Acetol cytosol + H+ + NADPH → (S)-Propane-1,2-diol + NADP+  (cytosol)
   Genes: k141_12_1 or k141_40_39

8. Lactate racemase (LacR), EC 5.1.2.1
   L-Lactate ⇌ D-Lactate  (cytosol)
   Genes: k141_12_17

9. Sodium transport out via ABC system (NAabcO), EC 3.6.3.15, 3.6.3.7
   ATP [cytosol] + H2O [cytosol] + Sodium [cytosol] → ADP [cytosol] + H+ [cytosol] + Sodium [extracellular space] + Phosphate [cytosol]
   Genes: k141_22_94

10. Alcohol dehydrogenase  reverse rxn  acetaldehyde   ethanol (ALCD2ir), EC 1.1.1.1, 1.1.1.71
   Acetaldehyde + H+ + NADH ⇌ Ethanol + NAD+  (cytosol)
   Genes: k141_22_98 or k141_54_110

11. Alcohol dehydrogenase (ethanol) (ALCD2x), EC 1.1.1.1, 1.1.1.71
   Ethanol + NAD+ ⇌ Acetaldehyde + H+ + NADH  (cytosol)
   Genes: k141_22_67 or k141_22_98 or k141_40_39 or k141_54_110 or k141_56_20

Genes: k141_40_39, k141_56_20, k141_47_7, k141_54_125, k141_54_133, k141_22_98, k141_54_110, k141_22_67, k141_12_1, k141_12_17, k141_22_94, k141_54_145, k141_11_13, k141_11_14, k141_47_8